Peptidoglycan biosynthesis in Limosilactobacillus reuteri
Subsystem of Lactobacillus reuteri strain KLR3005 (Tjmoutinho/Lactobacillus), a genome-scale metabolic model of Limosilactobacillus reuteri. It holds 7 reactions and 4 genes.
The model file names no subsystems; reactions are grouped by the subsystem or pathway that their identifiers have in BiGG, VMH, KEGG or MetaCyc, so a group may be only a fragment of its pathway.

reaction | equation | compartment | EC | gene rule | PMID
UDP-N-acetylmuramoyl-L-alanyl-D-glutamate:L-lysine gamma-ligase (ADP-forming) | ATP + L-Lysine + UDP-N-acetylmuramoyl-L-alanyl-D-glutamate <=> ADP + Phosphate + H+ + UDP-N-acetylmuramoyl-L-alanyl-D-glutamyl-L-lysine | cytosol | 6.3.2.7 | 1598_._302_._peg_._1798 | -
Undecaprenyl-diphosphate phosphohydrolase | H2O + Bactoprenyl diphosphate => Phosphate + 2 H+ + Undecaprenylphosphate | cytosol | 3.6.1.27 | - | -
UDPMurAc(oyl-L-Ala-D-gamma-Glu-L-Lys-D-Ala-D-Ala):undecaprenyl-phosphate phospho-N-acetylmuramoyl-pentapeptide-transferase | Undecaprenylphosphate + UDPMurAc(oyl-L-Ala-D-gamma-Glu-L-Lys-D-Ala-D-Ala) <=> UMP + MurAc(oyl-L-Ala-D-gamma-Glu-L-Lys-D-Ala-D-Ala)-diphospho- undecaprenol | cytosol | 2.7.8.13 | 1598_._302_._peg_._1964 | -
UDP-N-acetylmuramoyl-L-alanyl-gamma-D-glutamyl-meso-2,6-diaminopimeloyl-D-alanyl-D-alanine:undecaprenyl-phosphate phospho-N-acetylmuramoyl-pentapeptide-transferase | Undecaprenylphosphate + UDP-N-acetylmuramoyl-L-alanyl-D-glutamyl-6-carboxy-L-lysyl-D-alanyl- D-alanine <=> UMP + Undecaprenyl-diphospho-N-acetylmuramoyl-L-alanyl-D-glutamyl-meso-2-6-diaminopimeloyl-D-alanyl-D-alanine | cytosol | 2.7.8.13 | 1598_._302_._peg_._1964 | -
UDP-N-acetyl-D-glucosamine:undecaprenyl-diphospho-N-acetylmuramoyl-L-alanyl-gamma-D-glutamyl-meso-2,6-diaminopimeloyl-D-alanyl-D-alanine 4-beta-N-acetylglucosaminlytransferase | UDP-N-acetylglucosamine + Undecaprenyl-diphospho-N-acetylmuramoyl-L-alanyl-D-glutamyl-meso-2-6-diaminopimeloyl-D-alanyl-D-alanine <=> UDP + Undecaprenyl-diphospho-N-acetylmuramoyl--N-acetylglucosamine-L-ala-D-glu-meso-2-6-diaminopimeloyl-D-ala-D-ala | cytosol | 2.4.1.227 | 1598_._302_._peg_._1962 | -
UDP-N-acetyl-D-glucosamine:N-acetyl-alpha-D-muramyl(oyl-L-Ala-gamma-D-Glu-L-Lys-D-Ala-D-Ala)-diphosphoundecaprenol 4-beta-N-acetylglucosaminlytransferase | UDP-N-acetylglucosamine + MurAc(oyl-L-Ala-D-gamma-Glu-L-Lys-D-Ala-D-Ala)-diphospho- undecaprenol <=> UDP + Undecaprenyl-diphospho-N-acetylmuramoyl-(N-acetylglucosamine)-L-alanyl-gamma-D-glutamyl-L-lysyl-D-alanyl-D-alanine | cytosol | 2.4.1.227 | 1598_._302_._peg_._1962 | -
Undecaprenyl-diphospho-N-acetylmuramoyl-(N-acetylglucosamine)-L-alanyl-gamma-D-glutamyl-L-lysyl-D-alanyl-D-alanine:ammonia ligase (ADP-forming) | ATP + NH3 + Undecaprenyl-diphospho-N-acetylmuramoyl-(N-acetylglucosamine)-L-alanyl-gamma-D-glutamyl-L-lysyl-D-alanyl-D-alanine => ADP + Phosphate + H+ + Undecaprenyl-diphospho-N-acetylmuramoyl-(N-acetylglucosamine)-L-alanyl-D-isoglutaminyl-L-lysyl-D-alanyl-D-alanine | cytosol | 6.3.5.- | 1598_._302_._peg_._1790 | -